One subsystem of ModelinRefCondition_4mop_c (bgoli/cbmpy-dev), a genome-scale metabolic model of an organism or community that the file does not name: 11 reactions.
The model file names no subsystems; reactions are grouped by the subsystem or pathway that their identifiers have in BiGG, VMH, KEGG or MetaCyc, so a group may be only a fragment of its pathway.

- ATP [cytosol] + H2O [cytosol] + Fe2+ [periplasm] → ADP [cytosol] + H+ [cytosol] + Phosphate [cytosol] + Fe2+ [cytosol]. iron (II) transport via ABC system (periplasm), no gene assigned.
- ATP [cytosol] + H2O [cytosol] + Co2+ [cytosol] → ADP [cytosol] + H+ [cytosol] + Phosphate [cytosol] + Co2+ [periplasm]. Cobalt (Co+2) ABC transporter (periplasm), no gene assigned.
- ATP [cytosol] + H2O [cytosol] + Sulfate [periplasm] → ADP [cytosol] + H+ [cytosol] + Phosphate [cytosol] + Sulfate [cytosol]. sulfate transport via ABC system (periplasm) (EC 3.6.3.25), no gene assigned.
- H+ [periplasm] + Sodium [cytosol] ⇌ H+ [cytosol] + Sodium [periplasm]. sodium transport out via proton antiport (cytoplasm to periplasm), no gene assigned.
- ATP [cytosol] + H2O [cytosol] + Phosphate [periplasm] → ADP [cytosol] + H+ [cytosol] + 2 Phosphate [cytosol]. phosphate transport via ABC system (uptake, periplasm) (EC 3.6.3.27), no gene assigned.
- H+ [periplasm] + Ammonium [periplasm] → H+ [cytosol] + Ammonium [cytosol]. ammonia ireversible transport (periplasm), no gene assigned.
- H+ [periplasm] + Calcium [cytosol] → H+ [cytosol] + Calcium [periplasm]. calcium (Ca+2) transport out via proton antiport (periplasm), no gene assigned.
- ATP [cytosol] + H2O [cytosol] + magnesium [periplasm] → ADP [cytosol] + H+ [cytosol] + Phosphate [cytosol] + magnesium [cytosol]. magnesium (+2) transport in via P-type Atpase, no gene assigned.
- ATP [cytosol] + H2O [cytosol] + Molybdate [periplasm] → ADP [cytosol] + H+ [cytosol] + Phosphate [cytosol] + Molybdate [cytosol]. molybdate transport via ABC system (periplasm) (EC 3.6.3.29), no gene assigned.
- ATP [cytosol] + H2O [cytosol] + Zinc [cytosol] → ADP [cytosol] + H+ [cytosol] + Phosphate [cytosol] + Zinc [periplasm]. Zinc (Zn+2) ABC transporter (periplasm) (EC 3.6.3.5), no gene assigned.
- ATP [cytosol] + H2O [cytosol] + Zinc [periplasm] → ADP [cytosol] + H+ [cytosol] + Phosphate [cytosol] + Zinc [cytosol]. zinc (Zn+2) transport via ABC system (periplasm) (EC 3.6.3.5), no gene assigned.

Subsystem: Inorganic Ion Transport and Metabolism